Cyanothece_SEED_model (vivarium-collective/cdFBA): Starch and sucrose metabolism
Organism: an organism or community that the file does not name
4 reactions and 4 genes.
The model file names no subsystems; reactions are grouped by the subsystem or pathway that their identifiers have in BiGG, VMH, KEGG or MetaCyc, so a group may be only a fragment of its pathway.

1. maltose glucohydrolase, EC 3.2.1.20
   H2O + Maltose → 2 D-Glucose  (cytosol_0)
   Genes: fig_FEK30_RS05705
   KEGG R00028

2. ATP alpha D glucose 1 phosphate adenylyltransferase, EC 2.7.7.27
   ATP + Glucose-1-phosphate → PPi + ADPglucose  (cytosol_0)
   Genes: fig_FEK30_RS04520
   KEGG R00948

3. 3 phospho D glyceroyl phosphate alpha D glucose 1 phosphate 6 phosphotransferase, EC 2.7.1.106
   Glucose-1-phosphate + 1,3-Bisphospho-D-glycerate ⇌ H+ + 3-Phosphoglycerate + alpha-D-glucose-1,6-biphosphate  (cytosol_0)
   Genes: fig|6666666.590271.peg.772
   KEGG R01660

4. beta-D-Glucose 1-phosphate 1,6-phosphomutase, EC 5.4.2.6
   beta-D-Glucose 1-phosphate ⇌ beta-D-Glucose 6-phosphate  (cytosol_0)
   Genes: fig_FEK30_RS05335
   KEGG R02728